Fatty acid oxidation in Streptococcus agalactiae CCUG 44110
Subsystem of AGORA2 Streptococcus agalactiae CCUG 44110, a genome-scale metabolic model of Streptococcus agalactiae CCUG 44110, version 2.01. It holds 11 reactions and 11 genes.

- Acetyl-CoA + Butanoyl-CoA ⇌ 3-Oxohexanoyl-CoA + CoA in the cytosol. acetyl-CoA C-acyltransferase (butanoyl-CoA) (r) (EC 2.3.1.16), encoded by SAG0072_RS115300 or (WP_000796102.1 or SAG0072_RS115300).
- Acetyl-CoA + Hexanoyl-CoA (n-C6:0CoA) ⇌ 3-Oxooctanoyl-CoA + CoA in the cytosol. acetyl-CoA C-acyltransferase (hexanoyl-CoA) (r) (EC 2.3.1.16), encoded by SAG0072_RS115300.
- Acetyl-CoA + Octanoyl-CoA (n-C8:0CoA) ⇌ 3-Oxodecanoyl-CoA + CoA in the cytosol. acetyl-CoA C-acyltransferase (octanoyl-CoA) (r) (EC 2.3.1.16), encoded by SAG0072_RS115300.
- Acetyl-CoA + Decanoyl-CoA (n-C10:0CoA) ⇌ 3-Oxododecanoyl-CoA + CoA in the cytosol. acetyl-CoA C-acyltransferase (decanoyl-CoA) (r) (EC 2.3.1.16), encoded by SAG0072_RS115300.
- Acetyl-CoA + Dodecanoyl-CoA (n-C12:0CoA) ⇌ 3-Oxotetradecanoyl-CoA + CoA in the cytosol. acetyl-CoA C-acyltransferase (dodecanoyl-CoA) (r) (EC 2.3.1.16), encoded by SAG0072_RS115300.
- Acetyl-CoA + Tetradecanoyl-CoA (n-C14:0CoA) ⇌ 3-oxopalmitoyl-CoA(4-) + CoA in the cytosol. acetyl-CoA C-acyltransferase (tetradecanoyl-CoA) (r) (EC 2.3.1.16), encoded by SAG0072_RS115300.
- acyl carrier protein + Acetyl-CoA ⇌ Acetyl-ACP + CoA in the cytosol. Acetyl Coenzyme A Acp Transacylase (EC 2.3.1.38), encoded by (SAG0072_RS112495 or SAG0072_RS118925) and SAG0072_RS118900.
- (S)-3-Hydroxyacyl-CoA + NAD+ ⇌ 3-Oxoacyl-CoA + H+ + NADH in the cytosol. (3S)-3-Hydroxyacyl-CoA:NAD+ oxidoreductase, encoded by SAG0072_RS114730.
- 3-Hydroxybutanoyl-CoA + NADP+ ⇌ Acetoacetyl-CoA + 2 H+ + NADPH in the cytosol. (S)-3-Hydroxybutanoyl-CoA:NADP+ oxidoreductase, encoded by WP_000153119.1 or SAG0072_RS114730.
- acyl carrier protein + Malonyl-CoA ⇌ CoA + Malonyl-[acyl-carrier protein] in the cytosol. Malonyl Coenzyme A-Acp Transacylase (EC 2.3.1.85), encoded by SAG0072_RS118915 or fabD.
- O2 + Palmitoyl-CoA (n-C16:0CoA) + All-trans-Retinol → Retinyl Palmitate + CoA + H2O in the cytosol. Palmitoyl-CoA:retinol O-acyltransferase, encoded by SAG0072_RS115925 or WP_032455382.1.